One subsystem of EMBL GEMs Pseudomonas aeruginosa PAO1, a genome-scale metabolic model of Pseudomonas aeruginosa PAO1: 5 reactions and 3 genes.
The model file names no subsystems; reactions are grouped by the subsystem or pathway that their identifiers have in BiGG, VMH, KEGG or MetaCyc, so a group may be only a fragment of its pathway.

- CoA + H2O => 2 H+ + Pantetheine 4'-phosphate + Adenosine 3',5'-bisphosphate in the cytosol. Acyl Carrier Protein Synthase (EC 3.6.1.-), encoded by PA3754.
- 4-Amino-5-hydroxymethyl-2-methylpyrimidine + CTP => 4-Amino-2-methyl-5-phosphomethylpyrimidine + CDP + H+ in the cytosol. Hydroxymethylpyrimidine kinase (CTP), encoded by thiE.
- 4-Amino-5-hydroxymethyl-2-methylpyrimidine + UTP => 4-Amino-2-methyl-5-phosphomethylpyrimidine + H+ + UDP in the cytosol. Hydroxymethylpyrimidine kinase (UTP), encoded by thiE.
- 4-Amino-5-hydroxymethyl-2-methylpyrimidine + GTP => 4-Amino-2-methyl-5-phosphomethylpyrimidine + GDP + H+ in the cytosol. Hydroxymethylpyrimidine kinase (GTP), encoded by thiE.
- D-4'-Phosphopantothenate + CTP + L-Cysteine => N-((R)-4-Phosphopantothenoyl)-L-cysteine + CDP + H+ + Phosphate in the cytosol. Phosphopantothenate-cysteine ligase (EC 6.3.2.5), encoded by coaC.

Subsystem: Vitamins and Cofactor Biosynthesis